Nucleotide salvage pathway in Salmonella enterica subsp enterica serovar Heidelberg str CFSAN00322
Subsystem of AGORA2 Salmonella enterica subsp enterica serovar Heidelberg str CFSAN00322, a genome-scale metabolic model of Salmonella enterica subsp enterica serovar Heidelberg str CFSAN00322, version 2.01. It holds 4 reactions and 4 genes.

1. Adenine Phosphoribosyltransferase (ADPT), EC 2.4.2.7, 2.4.2.8
   Adenine + 5-Phospho-alpha-D-ribose 1-diphosphate -> AMP + Diphosphate  (cytosol)
   Genes: CFSAN00322_RS31940

2. Guanine Phosphoribosyltransferase (GUAPRT), EC 2.4.2.22, 2.4.2.7, 2.4.2.8
   Guanine + 5-Phospho-alpha-D-ribose 1-diphosphate -> GMP + Diphosphate  (cytosol)
   Genes: CFSAN00322_RS37985 or CFSAN00322_RS44640

3. Hypoxanthine Phosphoribosyltransferase (Hypoxanthine) (HXPRT), EC 2.4.2.8
   Hypoxanthine + 5-Phospho-alpha-D-ribose 1-diphosphate -> IMP + Diphosphate  (cytosol)
   Genes: CFSAN00322_RS37985

4. uracil phosphoribosyltransferase (UPPRT), EC 2.4.2.9
   5-Phospho-alpha-D-ribose 1-diphosphate + uracil -> Diphosphate + UMP  (cytosol)
   Genes: CFSAN00322_RS34815 and unknown gene